Membrane-associated phosphatidylinositol transfer protein 3 (gene PITPNM3, UniProt Q9BZ71, HMDBP07338, locus 17p13); also called NIR-1, PITPnm 3, Phosphatidylinositol transfer protein, membrane-associated 3, Pyk2 N-terminal domain-interacting receptor 1 (part 9 of 10)

Organism: Homo sapiens

Associated metabolites
PC(22:6(5Z,7Z,10Z,13Z,16Z,19Z)-OH(4)/22:6(4Z,7Z,10Z,13Z,16Z,19Z)); PC(22:6(5Z,7Z,10Z,13Z,16Z,19Z)-OH(4)/24:0); PC(22:6(5Z,7Z,10Z,13Z,16Z,19Z)-OH(4)/24:1(15Z)); PC(22:6(5Z,7Z,10Z,13Z,16Z,19Z)-OH(4)/2:0); PC(22:6(5Z,7Z,10Z,13Z,16Z,19Z)-OH(4)/DiMe(11,3)); PC(22:6(5Z,7Z,10Z,13Z,16Z,19Z)-OH(4)/DiMe(11,5)); PC(22:6(5Z,7Z,10Z,13Z,16Z,19Z)-OH(4)/DiMe(13,5)); PC(22:6(5Z,7Z,10Z,13Z,16Z,19Z)-OH(4)/DiMe(9,3)); PC(22:6(5Z,7Z,10Z,13Z,16Z,19Z)-OH(4)/DiMe(9,5)); PC(22:6(5Z,7Z,10Z,13Z,16Z,19Z)-OH(4)/P-16:0); PC(22:6(5Z,7Z,10Z,13Z,16Z,19Z)-OH(4)/P-18:0); PC(22:6(5Z,7Z,10Z,13Z,16Z,19Z)-OH(4)/P-18:1(11Z)); PC(22:6(5Z,7Z,10Z,13Z,16Z,19Z)-OH(4)/P-18:1(9Z)); PC(22:6(5Z,8E,10Z,13Z,15E,19Z)-2OH(7S, 17S)/14:0); PC(22:6(5Z,8E,10Z,13Z,15E,19Z)-2OH(7S, 17S)/14:1(9Z)); PC(22:6(5Z,8E,10Z,13Z,15E,19Z)-2OH(7S, 17S)/15:0); PC(22:6(5Z,8E,10Z,13Z,15E,19Z)-2OH(7S, 17S)/16:0); PC(22:6(5Z,8E,10Z,13Z,15E,19Z)-2OH(7S, 17S)/16:1(9Z)); PC(22:6(5Z,8E,10Z,13Z,15E,19Z)-2OH(7S, 17S)/17:0); PC(22:6(5Z,8E,10Z,13Z,15E,19Z)-2OH(7S, 17S)/18:0); PC(22:6(5Z,8E,10Z,13Z,15E,19Z)-2OH(7S, 17S)/18:1(11Z)); PC(22:6(5Z,8E,10Z,13Z,15E,19Z)-2OH(7S, 17S)/18:1(9Z)); PC(22:6(5Z,8E,10Z,13Z,15E,19Z)-2OH(7S, 17S)/18:2(9Z,12Z)); PC(22:6(5Z,8E,10Z,13Z,15E,19Z)-2OH(7S, 17S)/18:3(6Z,9Z,12Z)); PC(22:6(5Z,8E,10Z,13Z,15E,19Z)-2OH(7S, 17S)/18:3(9Z,12Z,15Z)); PC(22:6(5Z,8E,10Z,13Z,15E,19Z)-2OH(7S, 17S)/18:4(6Z,9Z,12Z,15Z)); PC(22:6(5Z,8E,10Z,13Z,15E,19Z)-2OH(7S, 17S)/20:0); PC(22:6(5Z,8E,10Z,13Z,15E,19Z)-2OH(7S, 17S)/20:1(11Z)); PC(22:6(5Z,8E,10Z,13Z,15E,19Z)-2OH(7S, 17S)/20:2(11Z,14Z)); PC(22:6(5Z,8E,10Z,13Z,15E,19Z)-2OH(7S, 17S)/20:3(5Z,8Z,11Z)); PC(22:6(5Z,8E,10Z,13Z,15E,19Z)-2OH(7S, 17S)/20:3(8Z,11Z,14Z)); PC(22:6(5Z,8E,10Z,13Z,15E,19Z)-2OH(7S, 17S)/20:4(5Z,8Z,11Z,14Z)); PC(22:6(5Z,8E,10Z,13Z,15E,19Z)-2OH(7S, 17S)/20:4(8Z,11Z,14Z,17Z)); PC(22:6(5Z,8E,10Z,13Z,15E,19Z)-2OH(7S, 17S)/20:5(5Z,8Z,11Z,14Z,17Z)); PC(22:6(5Z,8E,10Z,13Z,15E,19Z)-2OH(7S, 17S)/22:0); PC(22:6(5Z,8E,10Z,13Z,15E,19Z)-2OH(7S, 17S)/22:1(13Z)); PC(22:6(5Z,8E,10Z,13Z,15E,19Z)-2OH(7S, 17S)/22:2(13Z,16Z)); PC(22:6(5Z,8E,10Z,13Z,15E,19Z)-2OH(7S, 17S)/22:3(10Z,13Z,16Z)); PC(22:6(5Z,8E,10Z,13Z,15E,19Z)-2OH(7S, 17S)/22:4(7Z,10Z,13Z,16Z)); PC(22:6(5Z,8E,10Z,13Z,15E,19Z)-2OH(7S, 17S)/22:5(4Z,7Z,10Z,13Z,16Z)); PC(22:6(5Z,8E,10Z,13Z,15E,19Z)-2OH(7S, 17S)/22:5(7Z,10Z,13Z,16Z,19Z)); PC(22:6(5Z,8E,10Z,13Z,15E,19Z)-2OH(7S, 17S)/22:6(4Z,7Z,10Z,13Z,16Z,19Z)); PC(22:6(5Z,8E,10Z,13Z,15E,19Z)-2OH(7S, 17S)/24:0); PC(22:6(5Z,8E,10Z,13Z,15E,19Z)-2OH(7S, 17S)/24:1(15Z)); PC(22:6(5Z,8E,10Z,13Z,15E,19Z)-2OH(7S, 17S)/2:0); PC(22:6(5Z,8E,10Z,13Z,15E,19Z)-2OH(7S, 17S)/DiMe(11,3)); PC(22:6(5Z,8E,10Z,13Z,15E,19Z)-2OH(7S, 17S)/DiMe(11,5)); PC(22:6(5Z,8E,10Z,13Z,15E,19Z)-2OH(7S, 17S)/DiMe(13,5)); PC(22:6(5Z,8E,10Z,13Z,15E,19Z)-2OH(7S, 17S)/DiMe(9,3)); PC(22:6(5Z,8E,10Z,13Z,15E,19Z)-2OH(7S, 17S)/DiMe(9,5)); PC(22:6(5Z,8E,10Z,13Z,15E,19Z)-2OH(7S, 17S)/P-16:0); PC(22:6(5Z,8E,10Z,13Z,15E,19Z)-2OH(7S, 17S)/P-18:0); PC(22:6(5Z,8E,10Z,13Z,15E,19Z)-2OH(7S, 17S)/P-18:1(11Z)); PC(22:6(5Z,8E,10Z,13Z,15E,19Z)-2OH(7S, 17S)/P-18:1(9Z)); PC(24:0/18:1(12Z)-2OH(9,10)); PC(24:0/18:1(12Z)-O(9S,10R)); PC(24:0/18:1(9Z)-O(12,13)); PC(24:0/18:2(10E,12Z)+=O(9)); PC(24:0/18:2(9Z,11E)+=O(13)); PC(24:0/18:3(10,12,15)-OH(9)); PC(24:0/18:3(9,11,15)-OH(13)); PC(24:0/20:3(5Z,11Z,14Z)-O(8,9)); PC(24:0/20:3(5Z,8Z,11Z)-O(14R,15S)); PC(24:0/20:3(5Z,8Z,14Z)-O(11S,12R)); PC(24:0/20:3(6,8,11)-OH(5)); PC(24:0/20:3(8Z,11Z,14Z)-2OH(5,6)); PC(24:0/20:3(8Z,11Z,14Z)-O(5,6)); PC(24:0/20:4(5E,8Z,12Z,14Z)-OH(11R)); PC(24:0/20:4(5Z,7E,11Z,14Z)-OH(9)); PC(24:0/20:4(5Z,8Z,10E,14Z)-OH(12S)); PC(24:0/20:4(5Z,8Z,11Z,13E)+=O(15)); PC(24:0/20:4(5Z,8Z,11Z,13E)-OH(15S)); PC(24:0/20:4(5Z,8Z,11Z,14Z)-OH(16R)); PC(24:0/20:4(5Z,8Z,11Z,14Z)-OH(17)); PC(24:0/20:4(5Z,8Z,11Z,14Z)-OH(18R)); PC(24:0/20:4(5Z,8Z,11Z,14Z)-OH(19S)); PC(24:0/20:4(5Z,8Z,11Z,14Z)-OH(20)); PC(24:0/20:4(6E,8Z,11Z,13E)-2OH(5S,15S)); PC(24:0/20:4(6E,8Z,11Z,14Z)+=O(5)); PC(24:0/20:4(6E,8Z,11Z,14Z)-OH(5S)); PC(24:0/20:4(6Z,8E,10E,14Z)-2OH(5S,12R)); PC(24:0/20:4(7E,9E,11Z,13E)-3OH(5S,6R,15S)); PC(24:0/20:4(8Z,11Z,14Z,17Z)-2OH(5S,6R)); PC(24:0/20:5(5Z,8Z,10E,14Z,17Z)-OH(12)); PC(24:0/20:5(5Z,8Z,11Z,14Z,16E)-OH(18)); PC(24:0/20:5(5Z,8Z,11Z,14Z,16E)-OH(18R)); PC(24:0/20:5(6E,8Z,11Z,14Z,17Z)-OH(5)); PC(24:0/20:5(7Z,9Z,11E,13E,17Z)-3OH(5,6,15)); PC(24:0/22:5(4Z,7Z,10Z,13Z,19Z)-O(16,17)); PC(24:0/22:6(4Z,7Z,10Z,12E,16Z,19Z)-OH(14)); PC(24:0/22:6(4Z,7Z,10Z,13E,15E,19Z)-OH(17)); PC(24:0/22:6(4Z,7Z,11E,13Z,15E,19Z)-2OH(10S,17)); PC(24:0/22:6(4Z,8Z,10Z,13Z,16Z,19Z)-OH(7)); PC(24:0/22:6(5Z,7Z,10Z,13Z,16Z,19Z)-OH(4)); PC(24:0/22:6(5Z,8E,10Z,13Z,15E,19Z)-2OH(7S, 17S)); PC(24:0/5-iso PGF2VI); PC(24:0/6 keto-PGF1alpha); PC(24:0/LTE4); PC(24:0/PGD1); PC(24:0/PGD2); PC(24:0/PGE1); PC(24:0/PGE2); PC(24:0/PGF1alpha); PC(24:0/PGF2alpha); PC(24:0/PGJ2); PC(24:0/TXB2); PC(24:1(15Z)/18:1(12Z)-2OH(9,10)); PC(24:1(15Z)/18:1(12Z)-O(9S,10R)); PC(24:1(15Z)/18:1(9Z)-O(12,13)); PC(24:1(15Z)/18:2(10E,12Z)+=O(9)); PC(24:1(15Z)/18:2(9Z,11E)+=O(13)); PC(24:1(15Z)/18:3(10,12,15)-OH(9)); PC(24:1(15Z)/18:3(9,11,15)-OH(13)); PC(24:1(15Z)/20:3(5Z,11Z,14Z)-O(8,9)); PC(24:1(15Z)/20:3(5Z,8Z,11Z)-O(14R,15S)); PC(24:1(15Z)/20:3(5Z,8Z,14Z)-O(11S,12R)); PC(24:1(15Z)/20:3(6,8,11)-OH(5)); PC(24:1(15Z)/20:3(8Z,11Z,14Z)-2OH(5,6)); PC(24:1(15Z)/20:3(8Z,11Z,14Z)-O(5,6)); PC(24:1(15Z)/20:4(5E,8Z,12Z,14Z)-OH(11R)); PC(24:1(15Z)/20:4(5Z,7E,11Z,14Z)-OH(9)); PC(24:1(15Z)/20:4(5Z,8Z,10E,14Z)-OH(12S)); PC(24:1(15Z)/20:4(5Z,8Z,11Z,13E)+=O(15)); PC(24:1(15Z)/20:4(5Z,8Z,11Z,13E)-OH(15S)); PC(24:1(15Z)/20:4(5Z,8Z,11Z,14Z)-OH(16R)); PC(24:1(15Z)/20:4(5Z,8Z,11Z,14Z)-OH(17)); PC(24:1(15Z)/20:4(5Z,8Z,11Z,14Z)-OH(18R)); PC(24:1(15Z)/20:4(5Z,8Z,11Z,14Z)-OH(19S)); PC(24:1(15Z)/20:4(5Z,8Z,11Z,14Z)-OH(20)); PC(24:1(15Z)/20:4(6E,8Z,11Z,13E)-2OH(5S,15S)); PC(24:1(15Z)/20:4(6E,8Z,11Z,14Z)+=O(5)); PC(24:1(15Z)/20:4(6E,8Z,11Z,14Z)-OH(5S)); PC(24:1(15Z)/20:4(6Z,8E,10E,14Z)-2OH(5S,12R)); PC(24:1(15Z)/20:4(7E,9E,11Z,13E)-3OH(5S,6R,15S)); PC(24:1(15Z)/20:4(8Z,11Z,14Z,17Z)-2OH(5S,6R)); PC(24:1(15Z)/20:5(5Z,8Z,10E,14Z,17Z)-OH(12)); PC(24:1(15Z)/20:5(5Z,8Z,11Z,14Z,16E)-OH(18)); PC(24:1(15Z)/20:5(5Z,8Z,11Z,14Z,16E)-OH(18R)); PC(24:1(15Z)/20:5(6E,8Z,11Z,14Z,17Z)-OH(5)); PC(24:1(15Z)/20:5(7Z,9Z,11E,13E,17Z)-3OH(5,6,15)); PC(24:1(15Z)/22:5(4Z,7Z,10Z,13Z,19Z)-O(16,17)); PC(24:1(15Z)/22:6(4Z,7Z,10Z,12E,16Z,19Z)-OH(14)); PC(24:1(15Z)/22:6(4Z,7Z,10Z,13E,15E,19Z)-OH(17)); PC(24:1(15Z)/22:6(4Z,7Z,11E,13Z,15E,19Z)-2OH(10S,17)); PC(24:1(15Z)/22:6(4Z,8Z,10Z,13Z,16Z,19Z)-OH(7)); PC(24:1(15Z)/22:6(5Z,7Z,10Z,13Z,16Z,19Z)-OH(4)); PC(24:1(15Z)/22:6(5Z,8E,10Z,13Z,15E,19Z)-2OH(7S, 17S)); PC(24:1(15Z)/5-iso PGF2VI); PC(24:1(15Z)/6 keto-PGF1alpha); PC(24:1(15Z)/LTE4); PC(24:1(15Z)/PGD1); PC(24:1(15Z)/PGD2); PC(24:1(15Z)/PGE1); PC(24:1(15Z)/PGE2); PC(24:1(15Z)/PGF1alpha); PC(24:1(15Z)/PGF2alpha); PC(24:1(15Z)/PGJ2); PC(24:1(15Z)/TXB2); PC(2:0/18:1(12Z)-2OH(9,10)); PC(2:0/18:1(12Z)-O(9S,10R)); PC(2:0/18:1(9Z)-O(12,13)); PC(2:0/18:2(10E,12Z)+=O(9)); PC(2:0/18:2(9Z,11E)+=O(13)); PC(2:0/18:3(10,12,15)-OH(9)); PC(2:0/18:3(9,11,15)-OH(13)); PC(2:0/20:3(5Z,11Z,14Z)-O(8,9)); PC(2:0/20:3(5Z,8Z,11Z)-O(14R,15S)); PC(2:0/20:3(5Z,8Z,14Z)-O(11S,12R)); PC(2:0/20:3(6,8,11)-OH(5)); PC(2:0/20:3(8Z,11Z,14Z)-2OH(5,6)); PC(2:0/20:3(8Z,11Z,14Z)-O(5,6)); PC(2:0/20:4(5E,8Z,12Z,14Z)-OH(11R)); PC(2:0/20:4(5Z,7E,11Z,14Z)-OH(9)); PC(2:0/20:4(5Z,8Z,10E,14Z)-OH(12S)); PC(2:0/20:4(5Z,8Z,11Z,13E)+=O(15)); PC(2:0/20:4(5Z,8Z,11Z,13E)-OH(15S)); PC(2:0/20:4(5Z,8Z,11Z,14Z)-OH(16R)); PC(2:0/20:4(5Z,8Z,11Z,14Z)-OH(17)); PC(2:0/20:4(5Z,8Z,11Z,14Z)-OH(18R)); PC(2:0/20:4(5Z,8Z,11Z,14Z)-OH(19S)); PC(2:0/20:4(5Z,8Z,11Z,14Z)-OH(20)); PC(2:0/20:4(6E,8Z,11Z,13E)-2OH(5S,15S)); PC(2:0/20:4(6E,8Z,11Z,14Z)+=O(5)); PC(2:0/20:4(6E,8Z,11Z,14Z)-OH(5S)); PC(2:0/20:4(6Z,8E,10E,14Z)-2OH(5S,12R)); PC(2:0/20:4(7E,9E,11Z,13E)-3OH(5S,6R,15S)); PC(2:0/20:4(8Z,11Z,14Z,17Z)-2OH(5S,6R)); PC(2:0/20:5(5Z,8Z,10E,14Z,17Z)-OH(12)); PC(2:0/20:5(5Z,8Z,11Z,14Z,16E)-OH(18)); PC(2:0/20:5(5Z,8Z,11Z,14Z,16E)-OH(18R)); PC(2:0/20:5(6E,8Z,11Z,14Z,17Z)-OH(5)); PC(2:0/20:5(7Z,9Z,11E,13E,17Z)-3OH(5,6,15)); PC(2:0/22:5(4Z,7Z,10Z,13Z,19Z)-O(16,17)); PC(2:0/22:6(4Z,7Z,10Z,12E,16Z,19Z)-OH(14)); PC(2:0/22:6(4Z,7Z,10Z,13E,15E,19Z)-OH(17)); PC(2:0/22:6(4Z,7Z,11E,13Z,15E,19Z)-2OH(10S,17)); PC(2:0/22:6(4Z,8Z,10Z,13Z,16Z,19Z)-OH(7)); PC(2:0/22:6(5Z,7Z,10Z,13Z,16Z,19Z)-OH(4)); PC(2:0/22:6(5Z,8E,10Z,13Z,15E,19Z)-2OH(7S, 17S)); PC(2:0/5-iso PGF2VI); PC(2:0/6 keto-PGF1alpha); PC(2:0/LTE4); PC(2:0/PGD1); PC(2:0/PGD2); PC(2:0/PGE1); PC(2:0/PGE2); PC(2:0/PGF1alpha); PC(2:0/PGF2alpha); PC(2:0/PGJ2); PC(2:0/TXB2); PC(5-iso PGF2VI/14:0); PC(5-iso PGF2VI/14:1(9Z)); PC(5-iso PGF2VI/15:0); PC(5-iso PGF2VI/16:0); PC(5-iso PGF2VI/16:1(9Z)); PC(5-iso PGF2VI/17:0); PC(5-iso PGF2VI/18:0); PC(5-iso PGF2VI/18:1(11Z)); PC(5-iso PGF2VI/18:1(9Z)); PC(5-iso PGF2VI/18:2(9Z,12Z)); PC(5-iso PGF2VI/18:3(6Z,9Z,12Z)); PC(5-iso PGF2VI/18:3(9Z,12Z,15Z)); PC(5-iso PGF2VI/18:4(6Z,9Z,12Z,15Z)); PC(5-iso PGF2VI/20:0); PC(5-iso PGF2VI/20:1(11Z)); PC(5-iso PGF2VI/20:2(11Z,14Z)); PC(5-iso PGF2VI/20:3(5Z,8Z,11Z)); PC(5-iso PGF2VI/20:3(8Z,11Z,14Z)); PC(5-iso PGF2VI/20:4(5Z,8Z,11Z,14Z)); PC(5-iso PGF2VI/20:4(8Z,11Z,14Z,17Z)); PC(5-iso PGF2VI/20:5(5Z,8Z,11Z,14Z,17Z)); PC(5-iso PGF2VI/22:0); PC(5-iso PGF2VI/22:1(13Z)); PC(5-iso PGF2VI/22:2(13Z,16Z)); PC(5-iso PGF2VI/22:3(10Z,13Z,16Z)); PC(5-iso PGF2VI/22:4(7Z,10Z,13Z,16Z)); PC(5-iso PGF2VI/22:5(4Z,7Z,10Z,13Z,16Z)); PC(5-iso PGF2VI/22:5(7Z,10Z,13Z,16Z,19Z)); PC(5-iso PGF2VI/22:6(4Z,7Z,10Z,13Z,16Z,19Z)); PC(5-iso PGF2VI/24:0); PC(5-iso PGF2VI/24:1(15Z)); PC(5-iso PGF2VI/2:0); PC(5-iso PGF2VI/DiMe(11,3)); PC(5-iso PGF2VI/DiMe(11,5)); PC(5-iso PGF2VI/DiMe(13,5)); PC(5-iso PGF2VI/DiMe(9,3)); PC(5-iso PGF2VI/DiMe(9,5)); PC(5-iso PGF2VI/P-16:0); PC(5-iso PGF2VI/P-18:0); PC(5-iso PGF2VI/P-18:1(11Z)); PC(5-iso PGF2VI/P-18:1(9Z)); PC(6 keto-PGF1alpha/14:0); PC(6 keto-PGF1alpha/14:1(9Z)); PC(6 keto-PGF1alpha/15:0); PC(6 keto-PGF1alpha/16:0); PC(6 keto-PGF1alpha/16:1(9Z)); PC(6 keto-PGF1alpha/17:0); PC(6 keto-PGF1alpha/18:0); PC(6 keto-PGF1alpha/18:1(11Z)); PC(6 keto-PGF1alpha/18:1(9Z)); PC(6 keto-PGF1alpha/18:2(9Z,12Z)); PC(6 keto-PGF1alpha/18:3(6Z,9Z,12Z)); PC(6 keto-PGF1alpha/18:3(9Z,12Z,15Z)); PC(6 keto-PGF1alpha/18:4(6Z,9Z,12Z,15Z)); PC(6 keto-PGF1alpha/20:0); PC(6 keto-PGF1alpha/20:1(11Z)); PC(6 keto-PGF1alpha/20:2(11Z,14Z)); PC(6 keto-PGF1alpha/20:3(5Z,8Z,11Z)); PC(6 keto-PGF1alpha/20:3(8Z,11Z,14Z)); PC(6 keto-PGF1alpha/20:4(5Z,8Z,11Z,14Z)); PC(6 keto-PGF1alpha/20:4(8Z,11Z,14Z,17Z)); PC(6 keto-PGF1alpha/20:5(5Z,8Z,11Z,14Z,17Z)); PC(6 keto-PGF1alpha/22:0); PC(6 keto-PGF1alpha/22:1(13Z)); PC(6 keto-PGF1alpha/22:2(13Z,16Z)); PC(6 keto-PGF1alpha/22:3(10Z,13Z,16Z)); PC(6 keto-PGF1alpha/22:4(7Z,10Z,13Z,16Z)); PC(6 keto-PGF1alpha/22:5(4Z,7Z,10Z,13Z,16Z)); PC(6 keto-PGF1alpha/22:5(7Z,10Z,13Z,16Z,19Z)); PC(6 keto-PGF1alpha/22:6(4Z,7Z,10Z,13Z,16Z,19Z)); PC(6 keto-PGF1alpha/24:0); PC(6 keto-PGF1alpha/24:1(15Z)); PC(6 keto-PGF1alpha/2:0); PC(6 keto-PGF1alpha/DiMe(11,3)); PC(6 keto-PGF1alpha/DiMe(11,5)); PC(6 keto-PGF1alpha/DiMe(13,5)); PC(6 keto-PGF1alpha/DiMe(9,3)); PC(6 keto-PGF1alpha/DiMe(9,5)); PC(6 keto-PGF1alpha/P-16:0); PC(6 keto-PGF1alpha/P-18:0); PC(6 keto-PGF1alpha/P-18:1(11Z)); PC(6 keto-PGF1alpha/P-18:1(9Z)); PC(6:2(3E,5E)/14:2(11E,13E)); PC(DiMe(11,3)/18:1(12Z)-2OH(9,10)); PC(DiMe(11,3)/18:1(12Z)-O(9S,10R)); PC(DiMe(11,3)/18:1(9Z)-O(12,13)); PC(DiMe(11,3)/18:2(10E,12Z)+=O(9)); PC(DiMe(11,3)/18:2(9Z,11E)+=O(13)); PC(DiMe(11,3)/18:3(10,12,15)-OH(9)); PC(DiMe(11,3)/18:3(9,11,15)-OH(13)); PC(DiMe(11,3)/20:3(5Z,11Z,14Z)-O(8,9)); PC(DiMe(11,3)/20:3(5Z,8Z,11Z)-O(14R,15S)); PC(DiMe(11,3)/20:3(5Z,8Z,14Z)-O(11S,12R)); PC(DiMe(11,3)/20:3(6,8,11)-OH(5)); PC(DiMe(11,3)/20:3(8Z,11Z,14Z)-2OH(5,6)); PC(DiMe(11,3)/20:3(8Z,11Z,14Z)-O(5,6)); PC(DiMe(11,3)/20:4(5E,8Z,12Z,14Z)-OH(11R)); PC(DiMe(11,3)/20:4(5Z,7E,11Z,14Z)-OH(9)); PC(DiMe(11,3)/20:4(5Z,8Z,10E,14Z)-OH(12S)); PC(DiMe(11,3)/20:4(5Z,8Z,11Z,13E)+=O(15)); PC(DiMe(11,3)/20:4(5Z,8Z,11Z,13E)-OH(15S)); PC(DiMe(11,3)/20:4(5Z,8Z,11Z,14Z)-OH(16R)); PC(DiMe(11,3)/20:4(5Z,8Z,11Z,14Z)-OH(17)); PC(DiMe(11,3)/20:4(5Z,8Z,11Z,14Z)-OH(18R)); PC(DiMe(11,3)/20:4(5Z,8Z,11Z,14Z)-OH(19S)); PC(DiMe(11,3)/20:4(5Z,8Z,11Z,14Z)-OH(20)); PC(DiMe(11,3)/20:4(6E,8Z,11Z,13E)-2OH(5S,15S)); PC(DiMe(11,3)/20:4(6E,8Z,11Z,14Z)+=O(5)); PC(DiMe(11,3)/20:4(6E,8Z,11Z,14Z)-OH(5S)); PC(DiMe(11,3)/20:4(6Z,8E,10E,14Z)-2OH(5S,12R)); PC(DiMe(11,3)/20:4(7E,9E,11Z,13E)-3OH(5S,6R,15S)); PC(DiMe(11,3)/20:4(8Z,11Z,14Z,17Z)-2OH(5S,6R)); PC(DiMe(11,3)/20:5(5Z,8Z,10E,14Z,17Z)-OH(12)); PC(DiMe(11,3)/20:5(5Z,8Z,11Z,14Z,16E)-OH(18)); PC(DiMe(11,3)/20:5(5Z,8Z,11Z,14Z,16E)-OH(18R)); PC(DiMe(11,3)/20:5(6E,8Z,11Z,14Z,17Z)-OH(5)); PC(DiMe(11,3)/20:5(7Z,9Z,11E,13E,17Z)-3OH(5,6,15)); PC(DiMe(11,3)/22:5(4Z,7Z,10Z,13Z,19Z)-O(16,17)); PC(DiMe(11,3)/22:6(4Z,7Z,10Z,12E,16Z,19Z)-OH(14)); PC(DiMe(11,3)/22:6(4Z,7Z,10Z,13E,15E,19Z)-OH(17)); PC(DiMe(11,3)/22:6(4Z,7Z,11E,13Z,15E,19Z)-2OH(10S,17)); PC(DiMe(11,3)/22:6(4Z,8Z,10Z,13Z,16Z,19Z)-OH(7)); PC(DiMe(11,3)/22:6(5Z,7Z,10Z,13Z,16Z,19Z)-OH(4)); PC(DiMe(11,3)/22:6(5Z,8E,10Z,13Z,15E,19Z)-2OH(7S, 17S)); PC(DiMe(11,3)/5-iso PGF2VI); PC(DiMe(11,3)/6 keto-PGF1alpha); PC(DiMe(11,3)/DiMe(11,3)); PC(DiMe(11,3)/DiMe(11,5)); PC(DiMe(11,3)/DiMe(13,5)); PC(DiMe(11,3)/DiMe(9,3)); PC(DiMe(11,3)/DiMe(9,5)); PC(DiMe(11,3)/LTE4); PC(DiMe(11,3)/MonoMe(11,3)); PC(DiMe(11,3)/MonoMe(11,5)); PC(DiMe(11,3)/MonoMe(13,5)); PC(DiMe(11,3)/MonoMe(9,5)); PC(DiMe(11,3)/PGD1); PC(DiMe(11,3)/PGD2); PC(DiMe(11,3)/PGE1); PC(DiMe(11,3)/PGE2); PC(DiMe(11,3)/PGF1alpha); PC(DiMe(11,3)/PGF2alpha); PC(DiMe(11,3)/PGJ2); PC(DiMe(11,3)/TXB2); PC(DiMe(11,5)/18:1(12Z)-2OH(9,10)); PC(DiMe(11,5)/18:1(12Z)-O(9S,10R)); PC(DiMe(11,5)/18:1(9Z)-O(12,13)); PC(DiMe(11,5)/18:2(10E,12Z)+=O(9)); PC(DiMe(11,5)/18:2(9Z,11E)+=O(13)); PC(DiMe(11,5)/18:3(10,12,15)-OH(9)); PC(DiMe(11,5)/18:3(9,11,15)-OH(13)); PC(DiMe(11,5)/20:3(5Z,11Z,14Z)-O(8,9)); PC(DiMe(11,5)/20:3(5Z,8Z,11Z)-O(14R,15S)); PC(DiMe(11,5)/20:3(5Z,8Z,14Z)-O(11S,12R)); PC(DiMe(11,5)/20:3(6,8,11)-OH(5)); PC(DiMe(11,5)/20:3(8Z,11Z,14Z)-2OH(5,6)); PC(DiMe(11,5)/20:3(8Z,11Z,14Z)-O(5,6)); PC(DiMe(11,5)/20:4(5E,8Z,12Z,14Z)-OH(11R)); PC(DiMe(11,5)/20:4(5Z,7E,11Z,14Z)-OH(9)); PC(DiMe(11,5)/20:4(5Z,8Z,10E,14Z)-OH(12S)); PC(DiMe(11,5)/20:4(5Z,8Z,11Z,13E)+=O(15)); PC(DiMe(11,5)/20:4(5Z,8Z,11Z,13E)-OH(15S)); PC(DiMe(11,5)/20:4(5Z,8Z,11Z,14Z)-OH(16R)); PC(DiMe(11,5)/20:4(5Z,8Z,11Z,14Z)-OH(17)); PC(DiMe(11,5)/20:4(5Z,8Z,11Z,14Z)-OH(18R)); PC(DiMe(11,5)/20:4(5Z,8Z,11Z,14Z)-OH(19S)); PC(DiMe(11,5)/20:4(5Z,8Z,11Z,14Z)-OH(20)); PC(DiMe(11,5)/20:4(6E,8Z,11Z,13E)-2OH(5S,15S)); PC(DiMe(11,5)/20:4(6E,8Z,11Z,14Z)+=O(5)); PC(DiMe(11,5)/20:4(6E,8Z,11Z,14Z)-OH(5S)); PC(DiMe(11,5)/20:4(6Z,8E,10E,14Z)-2OH(5S,12R)); PC(DiMe(11,5)/20:4(7E,9E,11Z,13E)-3OH(5S,6R,15S)); PC(DiMe(11,5)/20:4(8Z,11Z,14Z,17Z)-2OH(5S,6R)); PC(DiMe(11,5)/20:5(5Z,8Z,10E,14Z,17Z)-OH(12)); PC(DiMe(11,5)/20:5(5Z,8Z,11Z,14Z,16E)-OH(18)); PC(DiMe(11,5)/20:5(5Z,8Z,11Z,14Z,16E)-OH(18R)); PC(DiMe(11,5)/20:5(6E,8Z,11Z,14Z,17Z)-OH(5)); PC(DiMe(11,5)/20:5(7Z,9Z,11E,13E,17Z)-3OH(5,6,15)); PC(DiMe(11,5)/22:5(4Z,7Z,10Z,13Z,19Z)-O(16,17)); PC(DiMe(11,5)/22:6(4Z,7Z,10Z,12E,16Z,19Z)-OH(14)); PC(DiMe(11,5)/22:6(4Z,7Z,10Z,13E,15E,19Z)-OH(17)); PC(DiMe(11,5)/22:6(4Z,7Z,11E,13Z,15E,19Z)-2OH(10S,17)); PC(DiMe(11,5)/22:6(4Z,8Z,10Z,13Z,16Z,19Z)-OH(7)); PC(DiMe(11,5)/22:6(5Z,7Z,10Z,13Z,16Z,19Z)-OH(4)); PC(DiMe(11,5)/22:6(5Z,8E,10Z,13Z,15E,19Z)-2OH(7S, 17S)); PC(DiMe(11,5)/5-iso PGF2VI); PC(DiMe(11,5)/6 keto-PGF1alpha); PC(DiMe(11,5)/DiMe(11,3)); PC(DiMe(11,5)/DiMe(11,5)); PC(DiMe(11,5)/DiMe(13,5)); PC(DiMe(11,5)/DiMe(9,3)); PC(DiMe(11,5)/DiMe(9,5)); PC(DiMe(11,5)/LTE4); PC(DiMe(11,5)/MonoMe(11,3)); PC(DiMe(11,5)/MonoMe(11,5)); PC(DiMe(11,5)/MonoMe(13,5)); PC(DiMe(11,5)/MonoMe(9,5)); PC(DiMe(11,5)/PGD1); PC(DiMe(11,5)/PGD2); PC(DiMe(11,5)/PGE1); PC(DiMe(11,5)/PGE2); PC(DiMe(11,5)/PGF1alpha); PC(DiMe(11,5)/PGF2alpha); PC(DiMe(11,5)/PGJ2); PC(DiMe(11,5)/TXB2); PC(DiMe(13,5)/18:1(12Z)-2OH(9,10)); PC(DiMe(13,5)/18:1(12Z)-O(9S,10R)); PC(DiMe(13,5)/18:1(9Z)-O(12,13)); PC(DiMe(13,5)/18:2(10E,12Z)+=O(9)); PC(DiMe(13,5)/18:2(9Z,11E)+=O(13)); PC(DiMe(13,5)/18:3(10,12,15)-OH(9)); PC(DiMe(13,5)/18:3(9,11,15)-OH(13)); PC(DiMe(13,5)/20:3(5Z,11Z,14Z)-O(8,9)); PC(DiMe(13,5)/20:3(5Z,8Z,11Z)-O(14R,15S)); PC(DiMe(13,5)/20:3(5Z,8Z,14Z)-O(11S,12R)); PC(DiMe(13,5)/20:3(6,8,11)-OH(5)); PC(DiMe(13,5)/20:3(8Z,11Z,14Z)-2OH(5,6)); PC(DiMe(13,5)/20:3(8Z,11Z,14Z)-O(5,6)); PC(DiMe(13,5)/20:4(5E,8Z,12Z,14Z)-OH(11R)); PC(DiMe(13,5)/20:4(5Z,7E,11Z,14Z)-OH(9)); PC(DiMe(13,5)/20:4(5Z,8Z,10E,14Z)-OH(12S)); PC(DiMe(13,5)/20:4(5Z,8Z,11Z,13E)+=O(15)); PC(DiMe(13,5)/20:4(5Z,8Z,11Z,13E)-OH(15S)); PC(DiMe(13,5)/20:4(5Z,8Z,11Z,14Z)-OH(16R)); PC(DiMe(13,5)/20:4(5Z,8Z,11Z,14Z)-OH(17)); PC(DiMe(13,5)/20:4(5Z,8Z,11Z,14Z)-OH(18R)); PC(DiMe(13,5)/20:4(5Z,8Z,11Z,14Z)-OH(19S)); PC(DiMe(13,5)/20:4(5Z,8Z,11Z,14Z)-OH(20)); PC(DiMe(13,5)/20:4(6E,8Z,11Z,13E)-2OH(5S,15S)); PC(DiMe(13,5)/20:4(6E,8Z,11Z,14Z)+=O(5)); PC(DiMe(13,5)/20:4(6E,8Z,11Z,14Z)-OH(5S)); PC(DiMe(13,5)/20:4(6Z,8E,10E,14Z)-2OH(5S,12R)); PC(DiMe(13,5)/20:4(7E,9E,11Z,13E)-3OH(5S,6R,15S)); PC(DiMe(13,5)/20:4(8Z,11Z,14Z,17Z)-2OH(5S,6R)); PC(DiMe(13,5)/20:5(5Z,8Z,10E,14Z,17Z)-OH(12)); PC(DiMe(13,5)/20:5(5Z,8Z,11Z,14Z,16E)-OH(18)); PC(DiMe(13,5)/20:5(5Z,8Z,11Z,14Z,16E)-OH(18R)); PC(DiMe(13,5)/20:5(6E,8Z,11Z,14Z,17Z)-OH(5)); PC(DiMe(13,5)/20:5(7Z,9Z,11E,13E,17Z)-3OH(5,6,15)); PC(DiMe(13,5)/22:5(4Z,7Z,10Z,13Z,19Z)-O(16,17)); PC(DiMe(13,5)/22:6(4Z,7Z,10Z,12E,16Z,19Z)-OH(14)); PC(DiMe(13,5)/22:6(4Z,7Z,10Z,13E,15E,19Z)-OH(17)); PC(DiMe(13,5)/22:6(4Z,7Z,11E,13Z,15E,19Z)-2OH(10S,17)); PC(DiMe(13,5)/22:6(4Z,8Z,10Z,13Z,16Z,19Z)-OH(7)); PC(DiMe(13,5)/22:6(5Z,7Z,10Z,13Z,16Z,19Z)-OH(4)); PC(DiMe(13,5)/22:6(5Z,8E,10Z,13Z,15E,19Z)-2OH(7S, 17S)); PC(DiMe(13,5)/5-iso PGF2VI); PC(DiMe(13,5)/6 keto-PGF1alpha); PC(DiMe(13,5)/DiMe(11,3)); PC(DiMe(13,5)/DiMe(11,5)); PC(DiMe(13,5)/DiMe(13,5)); PC(DiMe(13,5)/DiMe(9,3)); PC(DiMe(13,5)/DiMe(9,5)); PC(DiMe(13,5)/LTE4); PC(DiMe(13,5)/MonoMe(11,3)); PC(DiMe(13,5)/MonoMe(11,5)); PC(DiMe(13,5)/MonoMe(13,5)); PC(DiMe(13,5)/MonoMe(9,5)); PC(DiMe(13,5)/PGD1); PC(DiMe(13,5)/PGD2); PC(DiMe(13,5)/PGE1); PC(DiMe(13,5)/PGE2); PC(DiMe(13,5)/PGF1alpha); PC(DiMe(13,5)/PGF2alpha); PC(DiMe(13,5)/PGJ2); PC(DiMe(13,5)/TXB2); PC(DiMe(9,3)/18:1(12Z)-2OH(9,10)); PC(DiMe(9,3)/18:1(12Z)-O(9S,10R)); PC(DiMe(9,3)/18:1(9Z)-O(12,13)); PC(DiMe(9,3)/18:2(10E,12Z)+=O(9)); PC(DiMe(9,3)/18:2(9Z,11E)+=O(13)); PC(DiMe(9,3)/18:3(10,12,15)-OH(9)); PC(DiMe(9,3)/18:3(9,11,15)-OH(13)); PC(DiMe(9,3)/20:3(5Z,11Z,14Z)-O(8,9)); PC(DiMe(9,3)/20:3(5Z,8Z,11Z)-O(14R,15S)); PC(DiMe(9,3)/20:3(5Z,8Z,14Z)-O(11S,12R)); PC(DiMe(9,3)/20:3(6,8,11)-OH(5)); PC(DiMe(9,3)/20:3(8Z,11Z,14Z)-2OH(5,6)); PC(DiMe(9,3)/20:3(8Z,11Z,14Z)-O(5,6)); PC(DiMe(9,3)/20:4(5E,8Z,12Z,14Z)-OH(11R)); PC(DiMe(9,3)/20:4(5Z,7E,11Z,14Z)-OH(9)); PC(DiMe(9,3)/20:4(5Z,8Z,10E,14Z)-OH(12S)); PC(DiMe(9,3)/20:4(5Z,8Z,11Z,13E)+=O(15)); PC(DiMe(9,3)/20:4(5Z,8Z,11Z,13E)-OH(15S)); PC(DiMe(9,3)/20:4(5Z,8Z,11Z,14Z)-OH(16R)); PC(DiMe(9,3)/20:4(5Z,8Z,11Z,14Z)-OH(17)); PC(DiMe(9,3)/20:4(5Z,8Z,11Z,14Z)-OH(18R)); PC(DiMe(9,3)/20:4(5Z,8Z,11Z,14Z)-OH(19S)); PC(DiMe(9,3)/20:4(5Z,8Z,11Z,14Z)-OH(20)); PC(DiMe(9,3)/20:4(6E,8Z,11Z,13E)-2OH(5S,15S)); PC(DiMe(9,3)/20:4(6E,8Z,11Z,14Z)+=O(5)); PC(DiMe(9,3)/20:4(6E,8Z,11Z,14Z)-OH(5S)); PC(DiMe(9,3)/20:4(6Z,8E,10E,14Z)-2OH(5S,12R)); PC(DiMe(9,3)/20:4(7E,9E,11Z,13E)-3OH(5S,6R,15S)); PC(DiMe(9,3)/20:4(8Z,11Z,14Z,17Z)-2OH(5S,6R)); PC(DiMe(9,3)/20:5(5Z,8Z,10E,14Z,17Z)-OH(12)); PC(DiMe(9,3)/20:5(5Z,8Z,11Z,14Z,16E)-OH(18)); PC(DiMe(9,3)/20:5(5Z,8Z,11Z,14Z,16E)-OH(18R)); PC(DiMe(9,3)/20:5(6E,8Z,11Z,14Z,17Z)-OH(5)); PC(DiMe(9,3)/20:5(7Z,9Z,11E,13E,17Z)-3OH(5,6,15)); PC(DiMe(9,3)/22:5(4Z,7Z,10Z,13Z,19Z)-O(16,17)); PC(DiMe(9,3)/22:6(4Z,7Z,10Z,12E,16Z,19Z)-OH(14)); PC(DiMe(9,3)/22:6(4Z,7Z,10Z,13E,15E,19Z)-OH(17)); PC(DiMe(9,3)/22:6(4Z,7Z,11E,13Z,15E,19Z)-2OH(10S,17)); PC(DiMe(9,3)/22:6(4Z,8Z,10Z,13Z,16Z,19Z)-OH(7)); PC(DiMe(9,3)/22:6(5Z,7Z,10Z,13Z,16Z,19Z)-OH(4)); PC(DiMe(9,3)/22:6(5Z,8E,10Z,13Z,15E,19Z)-2OH(7S, 17S)); PC(DiMe(9,3)/5-iso PGF2VI); PC(DiMe(9,3)/6 keto-PGF1alpha); PC(DiMe(9,3)/DiMe(11,3)); PC(DiMe(9,3)/DiMe(11,5)); PC(DiMe(9,3)/DiMe(13,5)); PC(DiMe(9,3)/DiMe(9,3)); PC(DiMe(9,3)/DiMe(9,5)); PC(DiMe(9,3)/LTE4); PC(DiMe(9,3)/MonoMe(11,3)); PC(DiMe(9,3)/MonoMe(11,5)); PC(DiMe(9,3)/MonoMe(13,5)); PC(DiMe(9,3)/MonoMe(9,5)); PC(DiMe(9,3)/PGD1); PC(DiMe(9,3)/PGD2); PC(DiMe(9,3)/PGE1); PC(DiMe(9,3)/PGE2); PC(DiMe(9,3)/PGF1alpha); PC(DiMe(9,3)/PGF2alpha); PC(DiMe(9,3)/PGJ2); PC(DiMe(9,3)/TXB2); PC(DiMe(9,5)/18:1(12Z)-2OH(9,10)); PC(DiMe(9,5)/18:1(12Z)-O(9S,10R)); PC(DiMe(9,5)/18:1(9Z)-O(12,13)); PC(DiMe(9,5)/18:2(10E,12Z)+=O(9)); PC(DiMe(9,5)/18:2(9Z,11E)+=O(13)); PC(DiMe(9,5)/18:3(10,12,15)-OH(9)); PC(DiMe(9,5)/18:3(9,11,15)-OH(13)); PC(DiMe(9,5)/20:3(5Z,11Z,14Z)-O(8,9)); PC(DiMe(9,5)/20:3(5Z,8Z,11Z)-O(14R,15S)); PC(DiMe(9,5)/20:3(5Z,8Z,14Z)-O(11S,12R)); PC(DiMe(9,5)/20:3(6,8,11)-OH(5)); PC(DiMe(9,5)/20:3(8Z,11Z,14Z)-2OH(5,6)); PC(DiMe(9,5)/20:3(8Z,11Z,14Z)-O(5,6)); PC(DiMe(9,5)/20:4(5E,8Z,12Z,14Z)-OH(11R)); PC(DiMe(9,5)/20:4(5Z,7E,11Z,14Z)-OH(9)); PC(DiMe(9,5)/20:4(5Z,8Z,10E,14Z)-OH(12S)); PC(DiMe(9,5)/20:4(5Z,8Z,11Z,13E)+=O(15)); PC(DiMe(9,5)/20:4(5Z,8Z,11Z,13E)-OH(15S)); PC(DiMe(9,5)/20:4(5Z,8Z,11Z,14Z)-OH(16R)); PC(DiMe(9,5)/20:4(5Z,8Z,11Z,14Z)-OH(17)); PC(DiMe(9,5)/20:4(5Z,8Z,11Z,14Z)-OH(18R)); PC(DiMe(9,5)/20:4(5Z,8Z,11Z,14Z)-OH(19S)); PC(DiMe(9,5)/20:4(5Z,8Z,11Z,14Z)-OH(20)); PC(DiMe(9,5)/20:4(6E,8Z,11Z,13E)-2OH(5S,15S)); PC(DiMe(9,5)/20:4(6E,8Z,11Z,14Z)+=O(5)); PC(DiMe(9,5)/20:4(6E,8Z,11Z,14Z)-OH(5S)); PC(DiMe(9,5)/20:4(6Z,8E,10E,14Z)-2OH(5S,12R)); PC(DiMe(9,5)/20:4(7E,9E,11Z,13E)-3OH(5S,6R,15S)); PC(DiMe(9,5)/20:4(8Z,11Z,14Z,17Z)-2OH(5S,6R)); PC(DiMe(9,5)/20:5(5Z,8Z,10E,14Z,17Z)-OH(12)); PC(DiMe(9,5)/20:5(5Z,8Z,11Z,14Z,16E)-OH(18)); PC(DiMe(9,5)/20:5(5Z,8Z,11Z,14Z,16E)-OH(18R)); PC(DiMe(9,5)/20:5(6E,8Z,11Z,14Z,17Z)-OH(5)); PC(DiMe(9,5)/20:5(7Z,9Z,11E,13E,17Z)-3OH(5,6,15)); PC(DiMe(9,5)/22:5(4Z,7Z,10Z,13Z,19Z)-O(16,17)); PC(DiMe(9,5)/22:6(4Z,7Z,10Z,12E,16Z,19Z)-OH(14)); PC(DiMe(9,5)/22:6(4Z,7Z,10Z,13E,15E,19Z)-OH(17)); PC(DiMe(9,5)/22:6(4Z,7Z,11E,13Z,15E,19Z)-2OH(10S,17)); PC(DiMe(9,5)/22:6(4Z,8Z,10Z,13Z,16Z,19Z)-OH(7)); PC(DiMe(9,5)/22:6(5Z,7Z,10Z,13Z,16Z,19Z)-OH(4)); PC(DiMe(9,5)/22:6(5Z,8E,10Z,13Z,15E,19Z)-2OH(7S, 17S)); PC(DiMe(9,5)/5-iso PGF2VI); PC(DiMe(9,5)/6 keto-PGF1alpha); PC(DiMe(9,5)/DiMe(11,3)); PC(DiMe(9,5)/DiMe(11,5)); PC(DiMe(9,5)/DiMe(13,5)); PC(DiMe(9,5)/DiMe(9,3)); PC(DiMe(9,5)/DiMe(9,5)); PC(DiMe(9,5)/LTE4); PC(DiMe(9,5)/MonoMe(11,3)); PC(DiMe(9,5)/MonoMe(11,5)); PC(DiMe(9,5)/MonoMe(13,5)); PC(DiMe(9,5)/MonoMe(9,5)); PC(DiMe(9,5)/PGD1); PC(DiMe(9,5)/PGD2); PC(DiMe(9,5)/PGE1); PC(DiMe(9,5)/PGE2); PC(DiMe(9,5)/PGF1alpha); PC(DiMe(9,5)/PGF2alpha); PC(DiMe(9,5)/PGJ2); PC(DiMe(9,5)/TXB2); PC(LTE4/14:0); PC(LTE4/14:1(9Z))